A KEGG organism pathway
Organism: Sinorhizobium fredii NGR234 (Prokaryotes > Bacteria > Alphaproteobacteria > Sinorhizobium)
Projected from a reference pathway through KEGG orthologs, so not all of it need apply to this organism.

Reaction sequence 1
1. D-Glucose 1-phosphate => ADP-glucose. ATP + D-Glucose 1-phosphate <=> Diphosphate + ADP-glucose (R00948, EC 2.7.7.27). Catalysed by glucose-1-phosphate adenylyltransferase: glgC (NGR_c28960).
2. ADP-glucose => Amylose. ADP-glucose + Amylose <=> ADP + Amylose (R02421, EC 2.4.1.21). Catalysed by starch synthase: glgA (NGR_c28970), NGR_b10980.
3. Amylose <=> Starch (R02110, EC 2.4.1.18). Catalysed by 1,4-alpha-glucan branching enzyme: glgB (NGR_c28950).
4. Starch => Maltodextrin. Starch + n H2O <=> (n+1) Maltodextrin (R11261, EC 3.2.1.68). Catalysed by isoamylase: glgX (NGR_b11120).
5. Maltodextrin <=> 1-alpha-D-[(1->4)-alpha-D-Glucosyl](n-1)-alpha-D-glucopyranoside (R01824, EC 5.4.99.15). Catalysed by (1->4)-alpha-D-glucan 1-alpha-D-glucosylmutase: NGR_b17370.
6. 1-alpha-D-[(1->4)-alpha-D-Glucosyl](n-1)-alpha-D-glucopyranoside => alpha,alpha-Trehalose. 1-alpha-D-[(1->4)-alpha-D-Glucosyl](n-1)-alpha-D-glucopyranoside + H2O <=> alpha,alpha-Trehalose + Maltodextrin (R11256, EC 3.2.1.141). Catalysed by maltooligosyltrehalose trehalohydrolase: NGR_b11110.

Reaction sequence 2
1. Starch => D-Glucose 1-phosphate. Starch + Orthophosphate <=> Amylose + D-Glucose 1-phosphate (R02111, EC 2.4.1.1). Catalysed by glycogen phosphorylase: NGR_c28940; glycogen debranching enzyme: NGR_c28990.
2. D-Glucose 1-phosphate <=> D-Glucose 6-phosphate (R08639, EC 5.4.2.2). Catalysed by phosphoglucomutase: NGR_c28980; phosphomannomutase / phosphoglucomutase: manB (NGR_b13930).

Further reactions
  D-Glucose 1-phosphate => UDP-glucose. UTP + D-Glucose 1-phosphate <=> Diphosphate + UDP-glucose (R00289, EC 2.7.7.9). Catalysed by UTP--glucose-1-phosphate uridylyltransferase: exoN (NGR_c28650), NGR_b18390.
  D-Glucose 1-phosphate => CDP-glucose. CTP + D-Glucose 1-phosphate <=> Diphosphate + CDP-glucose (R00956, EC 2.7.7.33). Catalysed by glucose-1-phosphate cytidylyltransferase: ddhA (NGR_c24340), rfbF (NGR_b13430).
  D-Glucose => D-Glucose 6-phosphate. ATP + D-Glucose <=> ADP + D-Glucose 6-phosphate (R00299, EC 2.7.1.2). Catalysed by glucokinase: glk (NGR_c34850).
  D-Glucose 6-phosphate <=> D-Fructose 6-phosphate (R00771, EC 5.3.1.9). Catalysed by glucose-6-phosphate isomerase: pgi (NGR_c01170), NGR_c06460.
  UDP-glucose + D-Glucose 6-phosphate => alpha,alpha'-Trehalose 6-phosphate. UDP-glucose + alpha-D-Glucose 6-phosphate <=> UDP + alpha,alpha'-Trehalose 6-phosphate (R02737, EC 2.4.1.15). Catalysed by trehalose 6-phosphate synthase: NGR_a02090.
  alpha,alpha'-Trehalose 6-phosphate => alpha,alpha-Trehalose. alpha,alpha'-Trehalose 6-phosphate + H2O <=> alpha,alpha-Trehalose + Orthophosphate (R02778, EC 3.1.3.12). Catalysed by trehalose 6-phosphate phosphatase: NGR_a02100.
  Cellobiose => D-Glucose. Cellobiose + H2O <=> 2 D-Glucose (R00306, EC 3.2.1.21). Catalysed by beta-glucosidase: NGR_c06710; beta-glucosidase: NGR_c29440.
  Cellodextrin => Cellobiose + D-Glucose. Cellodextrin + (n-2) H2O <=> (n-2) D-Glucose + Cellobiose (R02887, EC 3.2.1.21). Catalysed by beta-glucosidase: NGR_c06710; beta-glucosidase: NGR_c29440.
  Maltose => D-Glucose. Maltose + H2O <=> 2 D-Glucose (R00028, EC 3.2.1.20). Catalysed by alpha-glucosidase: aglA2 (NGR_c23710), aglA1 (NGR_c03130).
  Sucrose => D-Glucose + D-Fructose. Sucrose + H2O <=> D-Fructose + D-Glucose (R00801, EC 3.2.1.20, 3.2.1.26). Catalysed by alpha-glucosidase: aglA2, aglA1; beta-fructofuranosidase: NGR_b11250.
  D-Fructose => D-Fructose 6-phosphate. ATP + D-Fructose <=> ADP + D-Fructose 6-phosphate (R00760, EC 2.7.1.4). Catalysed by fructokinase: NGR_c01160, NGR_c30500.
  Sucrose 6-phosphate => D-Fructose + D-Glucose 6-phosphate. Sucrose 6-phosphate + H2O <=> D-Fructose + D-Glucose 6-phosphate (R03921, EC 3.2.1.26). Catalysed by beta-fructofuranosidase: NGR_b11250.
  UDP-glucose => Cellulose. UDP-glucose + Cellulose <=> UDP + Cellulose (R02889, EC 2.4.1.12). Catalysed by cellulose synthase (UDP-forming): celA (NGR_b15360).
  beta-D-Glucoside => D-Glucose. beta-D-Glucoside + H2O <=> D-Glucose + ROH (R03527, EC 3.2.1.21). Catalysed by beta-glucosidase: NGR_c06710; beta-glucosidase: NGR_c29440.

The pathway described above: Starch and sucrose metabolism - Sinorhizobium fredii NGR234
KEGG pathway rhi00500
Class: Metabolism > Carbohydrate metabolism

Modules complete in this genome
  Trehalose biosynthesis, D-glucose-1P => trehalose (M00565)
  Glycogen biosynthesis, glucose-1P => glycogen/starch (M00854)
